A KEGG organism pathway
Organism: Chlamydia trachomatis D/SotonD1 (Prokaryotes > Bacteria > Chlamydiota > Chlamydia)
Derived from the reference map by orthology, which does not show that the pathway is active here.
Only part of this genome's gene assignments is listed here. (part 1 of 3)

Reaction sequence 1
Step 1: Acetyl-[acyl-carrier protein] + Malonyl-[acyl-carrier protein] <=> Acetoacetyl-[acp]. Acetyl-[acyl-carrier protein] + Malonyl-[acyl-carrier protein] <=> Acetoacetyl-[acp] + CO2 + Acyl-carrier protein (R04355, EC 2.3.1.179). Catalysed by 3-oxoacyl-[acyl-carrier-protein] synthase II: SOTOND1_00825.
Step 2: Acetoacetyl-[acp] <=> (3R)-3-Hydroxybutanoyl-[acyl-carrier protein]. (3R)-3-Hydroxybutanoyl-[acyl-carrier protein] + NADP+ <=> Acetoacetyl-[acp] + NADPH + H+ (R04533, EC 1.1.1.100). Catalysed by 3-oxoacyl-[acyl-carrier protein] reductase: SOTOND1_00247.
Step 3: (3R)-3-Hydroxybutanoyl-[acyl-carrier protein] <=> But-2-enoyl-[acyl-carrier protein]. (3R)-3-Hydroxybutanoyl-[acyl-carrier protein] <=> But-2-enoyl-[acyl-carrier protein] + H2O (R04428, EC 4.2.1.59). Catalysed by 3-hydroxyacyl-[acyl-carrier-protein] dehydratase: SOTOND1_00566.
Step 4: But-2-enoyl-[acyl-carrier protein] <=> Butyryl-[acp]. Butyryl-[acp] + NAD+ <=> But-2-enoyl-[acyl-carrier protein] + NADH + H+ (R04429, EC 1.3.1.9). Catalysed by enoyl-[acyl-carrier protein] reductase I: SOTOND1_00106. Alternatively: Butyryl-[acp] + NADP+ <=> But-2-enoyl-[acyl-carrier protein] + NADPH + H+ (R04430, EC 1.3.1.10). Catalysed by enoyl-[acyl-carrier protein] reductase I: SOTOND1_00106.
Step 5: Butyryl-[acp] + Malonyl-[acyl-carrier protein] <=> 3-Oxohexanoyl-[acp]. Butyryl-[acp] + Malonyl-[acyl-carrier protein] <=> 3-Oxohexanoyl-[acp] + CO2 + Acyl-carrier protein (R04952, EC 2.3.1.179). Catalysed by 3-oxoacyl-[acyl-carrier-protein] synthase II: SOTOND1_00825.
Step 6: 3-Oxohexanoyl-[acp] <=> (3R)-3-Hydroxyhexanoyl-[acyl-carrier protein]. (3R)-3-Hydroxyhexanoyl-[acyl-carrier protein] + NADP+ <=> 3-Oxohexanoyl-[acp] + NADPH + H+ (R04953, EC 1.1.1.100). Catalysed by 3-oxoacyl-[acyl-carrier protein] reductase: SOTOND1_00247.
Step 7: (3R)-3-Hydroxyhexanoyl-[acyl-carrier protein] <=> trans-Hex-2-enoyl-[acp]. (3R)-3-Hydroxyhexanoyl-[acyl-carrier protein] <=> trans-Hex-2-enoyl-[acp] + H2O (R04954, EC 4.2.1.59). Catalysed by 3-hydroxyacyl-[acyl-carrier-protein] dehydratase: SOTOND1_00566.
Step 8: trans-Hex-2-enoyl-[acp] <=> Hexanoyl-[acp]. Hexanoyl-[acp] + NAD+ <=> trans-Hex-2-enoyl-[acp] + NADH + H+ (R04955, EC 1.3.1.9). Catalysed by enoyl-[acyl-carrier protein] reductase I: SOTOND1_00106. Alternatively: Hexanoyl-[acp] + NADP+ <=> trans-Hex-2-enoyl-[acp] + NADPH + H+ (R04956, EC 1.3.1.10). Catalysed by enoyl-[acyl-carrier protein] reductase I: SOTOND1_00106.
Step 9: Hexanoyl-[acp] + Malonyl-[acyl-carrier protein] <=> 3-Oxooctanoyl-[acp]. Hexanoyl-[acp] + Malonyl-[acyl-carrier protein] <=> 3-Oxooctanoyl-[acp] + CO2 + Acyl-carrier protein (R04957, EC 2.3.1.179). Catalysed by 3-oxoacyl-[acyl-carrier-protein] synthase II: SOTOND1_00825.
Step 10: 3-Oxooctanoyl-[acp] <=> (3R)-3-Hydroxyoctanoyl-[acyl-carrier protein]. (3R)-3-Hydroxyoctanoyl-[acyl-carrier protein] + NADP+ <=> 3-Oxooctanoyl-[acp] + NADPH + H+ (R04536, EC 1.1.1.100). Catalysed by 3-oxoacyl-[acyl-carrier protein] reductase: SOTOND1_00247.
Step 11: (3R)-3-Hydroxyoctanoyl-[acyl-carrier protein] <=> trans-Oct-2-enoyl-[acp]. (3R)-3-Hydroxyoctanoyl-[acyl-carrier protein] <=> trans-Oct-2-enoyl-[acp] + H2O (R04537, EC 4.2.1.59). Catalysed by 3-hydroxyacyl-[acyl-carrier-protein] dehydratase: SOTOND1_00566.
Step 12: trans-Oct-2-enoyl-[acp] <=> Octanoyl-[acp]. Octanoyl-[acp] + NAD+ <=> trans-Oct-2-enoyl-[acp] + NADH + H+ (R04958, EC 1.3.1.9). Catalysed by enoyl-[acyl-carrier protein] reductase I: SOTOND1_00106. Alternatively: Octanoyl-[acp] + NADP+ <=> trans-Oct-2-enoyl-[acp] + NADPH + H+ (R04959, EC 1.3.1.10). Catalysed by enoyl-[acyl-carrier protein] reductase I: SOTOND1_00106.
Step 13: Octanoyl-[acp] + Malonyl-[acyl-carrier protein] <=> 3-Oxodecanoyl-[acp]. Octanoyl-[acp] + Malonyl-[acyl-carrier protein] <=> 3-Oxodecanoyl-[acp] + CO2 + Acyl-carrier protein (R04960, EC 2.3.1.179). Catalysed by 3-oxoacyl-[acyl-carrier-protein] synthase II: SOTOND1_00825.
Step 14: 3-Oxodecanoyl-[acp] <=> (3R)-3-Hydroxydecanoyl-[acyl-carrier protein]. (3R)-3-Hydroxydecanoyl-[acyl-carrier protein] + NADP+ <=> 3-Oxodecanoyl-[acp] + NADPH (R04534, EC 1.1.1.100). Catalysed by 3-oxoacyl-[acyl-carrier protein] reductase: SOTOND1_00247.
Step 15: (3R)-3-Hydroxydecanoyl-[acyl-carrier protein] <=> trans-Dec-2-enoyl-[acp]. (3R)-3-Hydroxydecanoyl-[acyl-carrier protein] <=> trans-Dec-2-enoyl-[acp] + H2O (R04535, EC 4.2.1.59). Catalysed by 3-hydroxyacyl-[acyl-carrier-protein] dehydratase: SOTOND1_00566.
Step 16: trans-Dec-2-enoyl-[acp] <=> Decanoyl-[acp]. Decanoyl-[acp] + NAD+ <=> trans-Dec-2-enoyl-[acp] + NADH + H+ (R04961, EC 1.3.1.9). Catalysed by enoyl-[acyl-carrier protein] reductase I: SOTOND1_00106. Alternatively: Decanoyl-[acp] + NADP+ <=> trans-Dec-2-enoyl-[acp] + NADPH + H+ (R04962, EC 1.3.1.10). Catalysed by enoyl-[acyl-carrier protein] reductase I: SOTOND1_00106.
Step 17: Decanoyl-[acp] + Malonyl-[acyl-carrier protein] <=> 3-Oxododecanoyl-[acp]. Decanoyl-[acp] + Malonyl-[acyl-carrier protein] <=> 3-Oxododecanoyl-[acp] + CO2 + Acyl-carrier protein (R04963, EC 2.3.1.179). Catalysed by 3-oxoacyl-[acyl-carrier-protein] synthase II: SOTOND1_00825.
Step 18: 3-Oxododecanoyl-[acp] <=> (3R)-3-Hydroxydodecanoyl-[acyl-carrier protein]. (3R)-3-Hydroxydodecanoyl-[acyl-carrier protein] + NADP+ <=> 3-Oxododecanoyl-[acp] + NADPH + H+ (R04964, EC 1.1.1.100). Catalysed by 3-oxoacyl-[acyl-carrier protein] reductase: SOTOND1_00247.
Step 19: (3R)-3-Hydroxydodecanoyl-[acyl-carrier protein] <=> trans-Dodec-2-enoyl-[acp]. (3R)-3-Hydroxydodecanoyl-[acyl-carrier protein] <=> trans-Dodec-2-enoyl-[acp] + H2O (R04965, EC 4.2.1.59). Catalysed by 3-hydroxyacyl-[acyl-carrier-protein] dehydratase: SOTOND1_00566.
Step 20: trans-Dodec-2-enoyl-[acp] <=> Dodecanoyl-[acyl-carrier protein]. Dodecanoyl-[acyl-carrier protein] + NAD+ <=> trans-Dodec-2-enoyl-[acp] + NADH + H+ (R04724, EC 1.3.1.9). Catalysed by enoyl-[acyl-carrier protein] reductase I: SOTOND1_00106. Alternatively: Dodecanoyl-[acyl-carrier protein] + NADP+ <=> trans-Dodec-2-enoyl-[acp] + NADPH + H+ (R04725, EC 1.3.1.10). Catalysed by enoyl-[acyl-carrier protein] reductase I: SOTOND1_00106.
Step 21: Dodecanoyl-[acyl-carrier protein] + Malonyl-[acyl-carrier protein] <=> 3-Oxotetradecanoyl-[acp]. Dodecanoyl-[acyl-carrier protein] + Malonyl-[acyl-carrier protein] <=> 3-Oxotetradecanoyl-[acp] + CO2 + Acyl-carrier protein (R04726, EC 2.3.1.179). Catalysed by 3-oxoacyl-[acyl-carrier-protein] synthase II: SOTOND1_00825.
Step 22: 3-Oxotetradecanoyl-[acp] <=> (3R)-3-Hydroxytetradecanoyl-[acyl-carrier protein]. (3R)-3-Hydroxytetradecanoyl-[acyl-carrier protein] + NADP+ <=> 3-Oxotetradecanoyl-[acp] + NADPH + H+ (R04566, EC 1.1.1.100). Catalysed by 3-oxoacyl-[acyl-carrier protein] reductase: SOTOND1_00247.
Step 23: (3R)-3-Hydroxytetradecanoyl-[acyl-carrier protein] <=> trans-Tetradec-2-enoyl-[acp]. (3R)-3-Hydroxytetradecanoyl-[acyl-carrier protein] <=> trans-Tetradec-2-enoyl-[acp] + H2O (R04568, EC 4.2.1.59). Catalysed by 3-hydroxyacyl-[acyl-carrier-protein] dehydratase: SOTOND1_00566.
Step 24: trans-Tetradec-2-enoyl-[acp] <=> Tetradecanoyl-[acp]. Tetradecanoyl-[acp] + NAD+ <=> trans-Tetradec-2-enoyl-[acp] + NADH + H+ (R04966, EC 1.3.1.9). Catalysed by enoyl-[acyl-carrier protein] reductase I: SOTOND1_00106. Alternatively: Tetradecanoyl-[acp] + NADP+ <=> trans-Tetradec-2-enoyl-[acp] + NADPH + H+ (R04967, EC 1.3.1.10). Catalysed by enoyl-[acyl-carrier protein] reductase I: SOTOND1_00106.
Step 25: Tetradecanoyl-[acp] + Malonyl-[acyl-carrier protein] <=> 3-Oxohexadecanoyl-[acp]. Tetradecanoyl-[acp] + Malonyl-[acyl-carrier protein] <=> 3-Oxohexadecanoyl-[acp] + CO2 + Acyl-carrier protein (R04968, EC 2.3.1.179). Catalysed by 3-oxoacyl-[acyl-carrier-protein] synthase II: SOTOND1_00825.
Step 26: 3-Oxohexadecanoyl-[acp] <=> (3R)-3-Hydroxypalmitoyl-[acyl-carrier protein]. (3R)-3-Hydroxypalmitoyl-[acyl-carrier protein] + NADP+ <=> 3-Oxohexadecanoyl-[acp] + NADPH + H+ (R04543, EC 1.1.1.100). Catalysed by 3-oxoacyl-[acyl-carrier protein] reductase: SOTOND1_00247.
Step 27: (3R)-3-Hydroxypalmitoyl-[acyl-carrier protein] <=> trans-Hexadec-2-enoyl-[acp]. (3R)-3-Hydroxypalmitoyl-[acyl-carrier protein] <=> trans-Hexadec-2-enoyl-[acp] + H2O (R04544, EC 4.2.1.59). Catalysed by 3-hydroxyacyl-[acyl-carrier-protein] dehydratase: SOTOND1_00566.
Step 28: trans-Hexadec-2-enoyl-[acp] <=> Hexadecanoyl-[acp]. Hexadecanoyl-[acp] + NAD+ <=> trans-Hexadec-2-enoyl-[acp] + NADH + H+ (R04969, EC 1.3.1.9). Catalysed by enoyl-[acyl-carrier protein] reductase I: SOTOND1_00106. Alternatively: Hexadecanoyl-[acp] + NADP+ <=> trans-Hexadec-2-enoyl-[acp] + NADPH + H+ (R04970, EC 1.3.1.10). Catalysed by enoyl-[acyl-carrier protein] reductase I: SOTOND1_00106.

Reaction sequence 2
Step 1: beta-D-Glucose 6-phosphate <=> D-Glucono-1,5-lactone 6-phosphate. beta-D-Glucose 6-phosphate + NADP+ <=> D-Glucono-1,5-lactone 6-phosphate + NADPH + H+ (R02736, EC 1.1.1.363, 1.1.1.49). Catalysed by glucose-6-phosphate 1-dehydrogenase: SOTOND1_00191. Alternatively: beta-D-Glucose 6-phosphate + NAD+ <=> D-Glucono-1,5-lactone 6-phosphate + NADH + H+ (R10907, EC 1.1.1.363). Catalysed by glucose-6-phosphate 1-dehydrogenase: SOTOND1_00191.
Step 2: D-Glucono-1,5-lactone 6-phosphate <=> 6-Phospho-D-gluconate. D-Glucono-1,5-lactone 6-phosphate + H2O <=> 6-Phospho-D-gluconate (R02035, EC 3.1.1.31). Catalysed by 6-phosphogluconolactonase: SOTOND1_00192.
Step 3: 6-Phospho-D-gluconate <=> D-Ribulose 5-phosphate. 6-Phospho-D-gluconate + NADP+ <=> D-Ribulose 5-phosphate + CO2 + NADPH + H+ (R01528, EC 1.1.1.44). Catalysed by 6-phosphogluconate dehydrogenase: SOTOND1_00067. Alternatively: 6-Phospho-D-gluconate + NAD+ <=> D-Ribulose 5-phosphate + CO2 + NADH + H+ (R10221, EC 1.1.1.343). Catalysed by 6-phosphogluconate dehydrogenase: SOTOND1_00067.
Step 4: D-Ribulose 5-phosphate <=> D-Xylulose 5-phosphate (R01529, EC 5.1.3.1). Catalysed by ribulose-phosphate 3-epimerase: SOTOND1_00123.
Step 5: From the product of step 3: D-Ribulose 5-phosphate <=> D-Ribose 5-phosphate. D-Ribose 5-phosphate <=> D-Ribulose 5-phosphate (R01056, EC 5.3.1.6). Catalysed by ribose 5-phosphate isomerase A: SOTOND1_00221.
Step 6: D-Ribose 5-phosphate + D-Xylulose 5-phosphate <=> Sedoheptulose 7-phosphate + D-Glyceraldehyde 3-phosphate. Sedoheptulose 7-phosphate + D-Glyceraldehyde 3-phosphate <=> D-Ribose 5-phosphate + D-Xylulose 5-phosphate (R01641, EC 2.2.1.1). Catalysed by transketolase: SOTOND1_00804.
Step 7: Sedoheptulose 7-phosphate + D-Glyceraldehyde 3-phosphate <=> D-Erythrose 4-phosphate + D-Fructose 6-phosphate (R08575, EC 2.2.1.2). Catalysed by transaldolase: SOTOND1_00324.
Step 8: D-Erythrose 4-phosphate + D-Xylulose 5-phosphate <=> D-Fructose 6-phosphate + D-Glyceraldehyde 3-phosphate. D-Fructose 6-phosphate + D-Glyceraldehyde 3-phosphate <=> D-Erythrose 4-phosphate + D-Xylulose 5-phosphate (R01067, EC 2.2.1.1). Catalysed by transketolase: SOTOND1_00804.
Step 9: D-Fructose 6-phosphate <=> alpha-D-Glucose 6-phosphate. alpha-D-Glucose 6-phosphate <=> D-Fructose 6-phosphate (R13199, EC 5.3.1.9). Catalysed by glucose-6-phosphate isomerase: SOTOND1_00399.
Step 10: alpha-D-Glucose 6-phosphate <=> beta-D-Glucose 6-phosphate (R02739, EC 5.3.1.9). Catalysed by glucose-6-phosphate isomerase: SOTOND1_00399.

Reaction sequence 3
Step 1: L-Glutamate <=> L-Glutamyl-tRNA(Glu). tRNA(Glu) + L-Glutamate + ATP <=> L-Glutamyl-tRNA(Glu) + Diphosphate + AMP (R05578, EC 6.1.1.17). Catalysed by glutamyl-tRNA synthetase: SOTOND1_00472.
Step 2: L-Glutamyl-tRNA(Glu) <=> (S)-4-Amino-5-oxopentanoate. L-Glutamyl-tRNA(Glu) + NADPH + H+ <=> (S)-4-Amino-5-oxopentanoate + tRNA(Glu) + NADP+ (R04109, EC 1.2.1.70). Catalysed by glutamyl-tRNA reductase: SOTOND1_00704.
Step 3: (S)-4-Amino-5-oxopentanoate <=> 5-Aminolevulinate. 5-Aminolevulinate <=> (S)-4-Amino-5-oxopentanoate (R02272, EC 5.4.3.8). Catalysed by glutamate-1-semialdehyde 2,1-aminomutase: SOTOND1_00218.
Step 4: 5-Aminolevulinate <=> Porphobilinogen. 2 5-Aminolevulinate <=> Porphobilinogen + 2 H2O (R00036, EC 4.2.1.24). Catalysed by porphobilinogen synthase: SOTOND1_00672.
Step 5: Porphobilinogen <=> Hydroxymethylbilane. 4 Porphobilinogen + H2O <=> Hydroxymethylbilane + 4 Ammonia (R00084, EC 2.5.1.61). Catalysed by hydroxymethylbilane synthase: SOTOND1_00310.
Step 6: Hydroxymethylbilane <=> Uroporphyrinogen III. Hydroxymethylbilane <=> Uroporphyrinogen III + H2O (R03165, EC 4.2.1.75). Catalysed by uroporphyrinogen-III synthase: SOTOND1_00459.
Step 7: Uroporphyrinogen III <=> Coproporphyrinogen III. Uroporphyrinogen III <=> Coproporphyrinogen III + 4 CO2 (R03197, EC 4.1.1.37). Catalysed by uroporphyrinogen decarboxylase: SOTOND1_00798.
Step 8: Coproporphyrinogen III <=> Protoporphyrinogen IX. Coproporphyrinogen III + 2 S-Adenosyl-L-methionine <=> Protoporphyrinogen IX + 2 CO2 + 2 L-Methionine + 2 5'-Deoxyadenosine (R06895, EC 1.3.98.3). Catalysed by oxygen-independent coproporphyrinogen III oxidase: SOTOND1_00797.
Step 9: Protoporphyrinogen IX <=> Protoporphyrin. Protoporphyrinogen IX + 3 Oxygen <=> Protoporphyrin + 3 Hydrogen peroxide (R03222, EC 1.3.3.4). Catalysed by protoporphyrinogen/coproporphyrinogen III oxidase: SOTOND1_00796.
Step 10: Protoporphyrin <=> Heme. Protoporphyrin + Fe2+ <=> Heme + 2 H+ (R00310, EC 4.98.1.1). Catalysed by protoporphyrin/coproporphyrin ferrochelatase: SOTOND1_00516.

Reaction sequence 4 (genes listed for only part of it)
Step 1: GTP <=> 2,5-Diamino-6-(5-phospho-D-ribosylamino)pyrimidin-4(3H)-one. GTP + 4 H2O <=> Formate + 2,5-Diamino-6-(5-phospho-D-ribosylamino)pyrimidin-4(3H)-one + 2 Orthophosphate (R00425, EC 3.5.4.25). Catalysed by 3,4-dihydroxy 2-butanone 4-phosphate synthase / GTP cyclohydrolase II: SOTOND1_00778.
Step 2: 2,5-Diamino-6-(5-phospho-D-ribosylamino)pyrimidin-4(3H)-one <=> Dihydroneopterin phosphate. 2,5-Diamino-6-(5-phospho-D-ribosylamino)pyrimidin-4(3H)-one <=> Dihydroneopterin phosphate + H2O (R11072, EC 4.2.1.160). Catalysed by 2,5-diamino-6-(5-phospho-D-ribosylamino)pyrimidin-4(3H)-one isomerase/dehydratase: SOTOND1_00344.
Step 3: Dihydroneopterin phosphate <=> 7,8-Dihydroneopterin. Reaction R04621.
Step 4: 7,8-Dihydroneopterin <=> 6-(Hydroxymethyl)-7,8-dihydropterin. 7,8-Dihydroneopterin <=> Glycolaldehyde + 6-(Hydroxymethyl)-7,8-dihydropterin (R03504, EC 4.1.2.25). Catalysed by 7,8-dihydroneopterin aldolase/epimerase/oxygenase: SOTOND1_00652.
Step 5: 6-(Hydroxymethyl)-7,8-dihydropterin <=> 6-Hydroxymethyl-7,8-dihydropterin diphosphate. ATP + 6-(Hydroxymethyl)-7,8-dihydropterin <=> AMP + 6-Hydroxymethyl-7,8-dihydropterin diphosphate (R03503, EC 2.7.6.3). Catalysed by 2-amino-4-hydroxy-6-hydroxymethyldihydropteridine diphosphokinase / dihydropteroate synthase: SOTOND1_00651.
Step 6: From the product of step 4: 6-(Hydroxymethyl)-7,8-dihydropterin <=> Dihydropteroate. 6-(Hydroxymethyl)-7,8-dihydropterin + 4-Aminobenzoate <=> Dihydropteroate + H2O (R03066, EC 2.5.1.15). Catalysed by 2-amino-4-hydroxy-6-hydroxymethyldihydropteridine diphosphokinase / dihydropteroate synthase: SOTOND1_00651.
Step 7: From the product of step 5: 6-Hydroxymethyl-7,8-dihydropterin diphosphate <=> Dihydropteroate. 6-Hydroxymethyl-7,8-dihydropterin diphosphate + 4-Aminobenzoate <=> Diphosphate + Dihydropteroate (R03067, EC 2.5.1.15). Catalysed by 2-amino-4-hydroxy-6-hydroxymethyldihydropteridine diphosphokinase / dihydropteroate synthase: SOTOND1_00651.
Step 8: Dihydropteroate <=> Dihydrofolate. ATP + Dihydropteroate + L-Glutamate <=> ADP + Orthophosphate + Dihydrofolate (R02237, EC 6.3.2.12, 6.3.2.17). Catalysed by dihydrofolate synthase / folylpolyglutamate synthase: SOTOND1_00649.
Step 9: Dihydrofolate <=> Tetrahydrofolate. Tetrahydrofolate + NAD+ <=> Dihydrofolate + NADH + H+ (R00936, EC 1.5.1.3). Catalysed by dihydrofolate reductase: SOTOND1_00650. Alternatively: Tetrahydrofolate + NADP+ <=> Dihydrofolate + NADPH + H+ (R00939, EC 1.5.1.3). Catalysed by dihydrofolate reductase: SOTOND1_00650.

Reaction sequence 5
Step 1: ADP <=> dADP. dADP + Thioredoxin disulfide + H2O <=> Thioredoxin + ADP (R02017, EC 1.17.4.1). Catalysed by ribonucleoside-diphosphate reductase alpha chain: SOTOND1_00886; ribonucleoside-diphosphate reductase beta chain: SOTOND1_00887.
Step 2: dADP <=> dATP. ATP + dADP <=> ADP + dATP (R01137, EC 2.7.4.6). Catalysed by nucleoside-diphosphate kinase: SOTOND1_00532.
Step 3: New starting compound: GDP <=> dGDP. dGDP + Thioredoxin disulfide + H2O <=> GDP + Thioredoxin (R02019, EC 1.17.4.1). Catalysed by ribonucleoside-diphosphate reductase alpha chain: SOTOND1_00886; ribonucleoside-diphosphate reductase beta chain: SOTOND1_00887.
Step 4: dGDP <=> dGTP. ATP + dGDP <=> ADP + dGTP (R01857, EC 2.7.4.6). Catalysed by nucleoside-diphosphate kinase: SOTOND1_00532.
Step 5: New starting compound: CDP <=> dCDP. dCDP + Thioredoxin disulfide + H2O <=> Thioredoxin + CDP (R02024, EC 1.17.4.1). Catalysed by ribonucleoside-diphosphate reductase alpha chain: SOTOND1_00886; ribonucleoside-diphosphate reductase beta chain: SOTOND1_00887.
Step 6: dCDP <=> dCTP. ATP + dCDP <=> ADP + dCTP (R02326, EC 2.7.4.6). Catalysed by nucleoside-diphosphate kinase: SOTOND1_00532.
Step 7: New starting compound: UDP <=> dUDP. dUDP + Thioredoxin disulfide + H2O <=> Thioredoxin + UDP (R02018, EC 1.17.4.1). Catalysed by ribonucleoside-diphosphate reductase alpha chain: SOTOND1_00886; ribonucleoside-diphosphate reductase beta chain: SOTOND1_00887.
Step 8: dUDP <=> dUTP. ATP + dUDP <=> ADP + dUTP (R02331, EC 2.7.4.6). Catalysed by nucleoside-diphosphate kinase: SOTOND1_00532.

Reaction sequence 6
Step 1: Phosphoenolpyruvate + D-Erythrose 4-phosphate <=> 2-Dehydro-3-deoxy-D-arabino-heptonate 7-phosphate. Phosphoenolpyruvate + D-Erythrose 4-phosphate + H2O <=> 2-Dehydro-3-deoxy-D-arabino-heptonate 7-phosphate + Orthophosphate (R01826, EC 2.5.1.54). Catalysed by 3-deoxy-7-phosphoheptulonate synthase: SOTOND1_00403.
Step 2: 2-Dehydro-3-deoxy-D-arabino-heptonate 7-phosphate <=> 3-Dehydroquinate. 2-Dehydro-3-deoxy-D-arabino-heptonate 7-phosphate <=> 3-Dehydroquinate + Orthophosphate (R03083, EC 4.2.3.4). Catalysed by 3-dehydroquinate synthase: SOTOND1_00390.
Step 3: 3-Dehydroquinate <=> 3-Dehydroshikimate. 3-Dehydroquinate <=> 3-Dehydroshikimate + H2O (R03084, EC 4.2.1.10). Catalysed by 3-dehydroquinate dehydratase / shikimate dehydrogenase: SOTOND1_00391.
Step 4: 3-Dehydroshikimate <=> Shikimate. Shikimate + NADP+ <=> 3-Dehydroshikimate + NADPH + H+ (R02413, EC 1.1.1.25). Catalysed by 3-dehydroquinate dehydratase / shikimate dehydrogenase: SOTOND1_00391.
Step 5: Shikimate <=> Shikimate 3-phosphate. ATP + Shikimate <=> ADP + Shikimate 3-phosphate (R02412, EC 2.7.1.71). Catalysed by shikimate kinase: SOTOND1_00388.
Step 6: Shikimate 3-phosphate <=> 5-O-(1-Carboxyvinyl)-3-phosphoshikimate. Phosphoenolpyruvate + Shikimate 3-phosphate <=> Orthophosphate + 5-O-(1-Carboxyvinyl)-3-phosphoshikimate (R03460, EC 2.5.1.19). Catalysed by 3-phosphoshikimate 1-carboxyvinyltransferase: SOTOND1_00387.
Step 7: 5-O-(1-Carboxyvinyl)-3-phosphoshikimate <=> Chorismate. 5-O-(1-Carboxyvinyl)-3-phosphoshikimate <=> Chorismate + Orthophosphate (R01714, EC 4.2.3.5). Catalysed by chorismate synthase: SOTOND1_00389.

Reaction sequence 7
Step 1: D-Fructose 6-phosphate <=> D-Glucosamine 6-phosphate. L-Glutamine + D-Fructose 6-phosphate <=> L-Glutamate + D-Glucosamine 6-phosphate (R00768, EC 2.6.1.16). Catalysed by glutamine---fructose-6-phosphate transaminase (isomerizing): SOTOND1_00874.
Step 2: D-Glucosamine 6-phosphate <=> alpha-D-Glucosamine 1-phosphate. alpha-D-Glucosamine 1-phosphate <=> D-Glucosamine 6-phosphate (R02060, EC 5.4.2.10). Catalysed by phosphoglucosamine mutase: SOTOND1_00873.
Step 3: alpha-D-Glucosamine 1-phosphate <=> N-Acetyl-alpha-D-glucosamine 1-phosphate. Acetyl-CoA + alpha-D-Glucosamine 1-phosphate <=> CoA + N-Acetyl-alpha-D-glucosamine 1-phosphate (R05332, EC 2.3.1.157). Catalysed by bifunctional UDP-N-acetylglucosamine pyrophosphorylase / glucosamine-1-phosphate N-acetyltransferase: SOTOND1_00667.
Step 4: N-Acetyl-alpha-D-glucosamine 1-phosphate <=> UDP-N-acetyl-alpha-D-glucosamine. UTP + N-Acetyl-alpha-D-glucosamine 1-phosphate <=> Diphosphate + UDP-N-acetyl-alpha-D-glucosamine (R00416, EC 2.7.7.23). Catalysed by UDP-N-acetylglucosamine/UDP-N-acetylgalactosamine diphosphorylase: SOTOND1_00762; bifunctional UDP-N-acetylglucosamine pyrophosphorylase / glucosamine-1-phosphate N-acetyltransferase: SOTOND1_00667.
Step 5: UDP-N-acetyl-alpha-D-glucosamine <=> UDP-N-acetyl-3-(1-carboxyvinyl)-D-glucosamine. Phosphoenolpyruvate + UDP-N-acetyl-alpha-D-glucosamine <=> UDP-N-acetyl-3-(1-carboxyvinyl)-D-glucosamine + Orthophosphate (R00660, EC 2.5.1.7). Catalysed by UDP-N-acetylglucosamine 1-carboxyvinyltransferase: SOTOND1_00482.
Step 6: UDP-N-acetyl-3-(1-carboxyvinyl)-D-glucosamine <=> UDP-N-acetylmuramate. UDP-N-acetylmuramate + NAD+ <=> UDP-N-acetyl-3-(1-carboxyvinyl)-D-glucosamine + NADH + H+ (R03191, EC 1.3.1.98). Catalysed by UDP-N-acetylmuramate dehydrogenase: SOTOND1_00890. Alternatively: UDP-N-acetylmuramate + NADP+ <=> UDP-N-acetyl-3-(1-carboxyvinyl)-D-glucosamine + NADPH + H+ (R03192, EC 1.3.1.98). Catalysed by UDP-N-acetylmuramate dehydrogenase: SOTOND1_00890.

Reaction sequence 8
Step 1: Glycerone phosphate <=> D-Glyceraldehyde 3-phosphate. D-Glyceraldehyde 3-phosphate <=> Glycerone phosphate (R01015, EC 5.3.1.1). Catalysed by triosephosphate isomerase (TIM): SOTOND1_00345.
Step 2: D-Glyceraldehyde 3-phosphate <=> 3-Phospho-D-glyceroyl phosphate. D-Glyceraldehyde 3-phosphate + Orthophosphate + NAD+ <=> 3-Phospho-D-glyceroyl phosphate + NADH + H+ (R01061, EC 1.2.1.12). Catalysed by glyceraldehyde 3-phosphate dehydrogenase (phosphorylating): SOTOND1_00538.
Step 3: 3-Phospho-D-glyceroyl phosphate <=> 3-Phospho-D-glycerate. ATP + 3-Phospho-D-glycerate <=> ADP + 3-Phospho-D-glyceroyl phosphate (R01512, EC 2.7.2.3). Catalysed by phosphoglycerate kinase: SOTOND1_00739.
Step 4: 3-Phospho-D-glycerate <=> 2-Phospho-D-glycerate. 2-Phospho-D-glycerate <=> 3-Phospho-D-glycerate (R01518, EC 5.4.2.11). Catalysed by 2,3-bisphosphoglycerate-dependent phosphoglycerate mutase: SOTOND1_00769.
Step 5: 2-Phospho-D-glycerate <=> Phosphoenolpyruvate. 2-Phospho-D-glycerate <=> Phosphoenolpyruvate + H2O (R00658, EC 4.2.1.11). Catalysed by enolase 1/2/3: SOTOND1_00622.
Step 6: Phosphoenolpyruvate <=> Pyruvate. ATP + Pyruvate <=> ADP + Phosphoenolpyruvate (R00200, EC 2.7.1.40). Catalysed by pyruvate kinase: SOTOND1_00350.

Reaction sequence 9
Step 1: UMP <=> UDP. ATP + UMP <=> ADP + UDP (R00158, EC 2.7.4.22). Catalysed by uridylate kinase: SOTOND1_00723.
Step 2: UDP <=> UTP. ATP + UDP <=> ADP + UTP (R00156, EC 2.7.4.6). Catalysed by nucleoside-diphosphate kinase: SOTOND1_00532.
Step 3: UTP <=> CTP. ATP + UTP + Ammonia <=> ADP + Orthophosphate + CTP (R00571, EC 6.3.4.2). Catalysed by CTP synthase: SOTOND1_00189. Alternatively: ATP + UTP + L-Glutamine + H2O <=> ADP + Orthophosphate + CTP + L-Glutamate (R00573, EC 6.3.4.2). Catalysed by CTP synthase: SOTOND1_00189.
Step 4: CTP <=> CDP. ATP + CDP <=> ADP + CTP (R00570, EC 2.7.4.6). Catalysed by nucleoside-diphosphate kinase: SOTOND1_00532.

Reaction sequence 10
Step 1: 2-Oxoglutarate + Enzyme N6-(lipoyl)lysine => [Dihydrolipoyllysine-residue succinyltransferase] S-succinyldihydrolipoyllysine. 2-Oxoglutarate + Thiamin diphosphate <=> 3-Carboxy-1-hydroxypropyl-ThPP + CO2 (R00621, EC 1.2.4.2). Catalysed by 2-oxoglutarate dehydrogenase E1 component: SOTOND1_00057. Then: 3-Carboxy-1-hydroxypropyl-ThPP + Enzyme N6-(lipoyl)lysine <=> [Dihydrolipoyllysine-residue succinyltransferase] S-succinyldihydrolipoyllysine + Thiamin diphosphate (R03316, EC 1.2.4.2). Catalysed by 2-oxoglutarate dehydrogenase E1 component: SOTOND1_00057. Alternatively: 2-Oxoglutarate + Enzyme N6-(lipoyl)lysine <=> [Dihydrolipoyllysine-residue succinyltransferase] S-succinyldihydrolipoyllysine + CO2 (R01700, EC 1.2.4.2). Catalysed by 2-oxoglutarate dehydrogenase E1 component: SOTOND1_00057.
Step 2: [Dihydrolipoyllysine-residue succinyltransferase] S-succinyldihydrolipoyllysine => Succinyl-CoA + Enzyme N6-(dihydrolipoyl)lysine. Succinyl-CoA + Enzyme N6-(dihydrolipoyl)lysine <=> CoA + [Dihydrolipoyllysine-residue succinyltransferase] S-succinyldihydrolipoyllysine (R02570, EC 2.3.1.61). Catalysed by 2-oxoglutarate dehydrogenase E2 component (dihydrolipoamide succinyltransferase): SOTOND1_00058, SOTOND1_00422.
Step 3: Enzyme N6-(dihydrolipoyl)lysine <=> Enzyme N6-(lipoyl)lysine. Enzyme N6-(dihydrolipoyl)lysine + NAD+ <=> Enzyme N6-(lipoyl)lysine + NADH + H+ (R07618, EC 1.8.1.4). Catalysed by dihydrolipoyl dehydrogenase: SOTOND1_00592.
Step 4: Succinyl-CoA <=> Succinate. ATP + Succinate + CoA <=> ADP + Orthophosphate + Succinyl-CoA (R00405, EC 6.2.1.5). Catalysed by succinyl-CoA synthetase alpha subunit: SOTOND1_00881; succinyl-CoA synthetase beta subunit: SOTOND1_00880.
Step 5: Succinate <=> Fumarate. Quinone + Succinate <=> Hydroquinone + Fumarate (R02164, EC 1.3.5.1). Catalysed by succinate dehydrogenase flavoprotein subunit: SOTOND1_00627; succinate dehydrogenase iron-sulfur subunit: SOTOND1_00626; succinate dehydrogenase cytochrome b subunit: SOTOND1_00629.
Step 6: Fumarate <=> (S)-Malate. (S)-Malate <=> Fumarate + H2O (R01082, EC 4.2.1.2). Catalysed by fumarate hydratase, class II: SOTOND1_00916.
Step 7: (S)-Malate <=> Oxaloacetate. (S)-Malate + NAD+ <=> Oxaloacetate + NADH + H+ (R00342, EC 1.1.1.37). Catalysed by malate dehydrogenase: SOTOND1_00397.

Reaction sequence 11 (genes listed for only part of it)
Step 1: Acetyl-CoA <=> Malonyl-CoA. ATP + Acetyl-CoA + HCO3- <=> ADP + Orthophosphate + Malonyl-CoA (R00742, EC 6.4.1.2). Catalysed by acetyl-CoA carboxylase, biotin carboxylase subunit: SOTOND1_00126; acetyl-CoA carboxylase carboxyl transferase subunit alpha: SOTOND1_00275; acetyl-CoA carboxylase carboxyl transferase subunit beta: SOTOND1_00304; acetyl-CoA carboxylase biotin carboxyl carrier protein: SOTOND1_00125.
Step 2: Malonyl-CoA <=> Malonyl-[acyl-carrier protein]. Malonyl-CoA + Acyl-carrier protein <=> CoA + Malonyl-[acyl-carrier protein] (R01626, EC 2.3.1.39). Catalysed by [acyl-carrier-protein] S-malonyltransferase: SOTOND1_00248.
Step 3: From the substrate of step 1: Acetyl-CoA <=> Acetyl-[acyl-carrier protein]. Reaction R01624.
Step 4: Acetyl-[acyl-carrier protein] + Malonyl-[acyl-carrier protein] <=> Acetoacetyl-[acp]. Reaction R04355 (SOTOND1_00825), as in step 1 of reaction sequence 1.
  Alternative to steps 3-4: Acetyl-CoA + Malonyl-[acyl-carrier protein] <=> Acetoacetyl-[acp]. Acetyl-CoA + Malonyl-[acyl-carrier protein] <=> Acetoacetyl-[acp] + CoA + CO2 (R10707, EC 2.3.1.180). Catalysed by 3-oxoacyl-[acyl-carrier-protein] synthase III: SOTOND1_00249.

Reaction sequence 12
Step 1: Phosphatidate <=> CDP-diacylglycerol. CTP + Phosphatidate <=> Diphosphate + CDP-diacylglycerol (R01799, EC 2.7.7.41). Catalysed by phosphatidate cytidylyltransferase: SOTOND1_00478.
Step 2: CDP-diacylglycerol <=> Phosphatidylserine. CDP-diacylglycerol + L-Serine <=> CMP + Phosphatidylserine (R01800, EC 2.7.8.8). Catalysed by CDP-diacylglycerol---serine O-phosphatidyltransferase: SOTOND1_00885.
Step 3: Phosphatidylserine <=> Phosphatidylethanolamine. Phosphatidylserine <=> Phosphatidylethanolamine + CO2 (R02055, EC 4.1.1.65). Catalysed by phosphatidylserine decarboxylase: SOTOND1_00745.

Reaction sequence 13 (genes listed for only part of it)
Step 1: D-Glucose 1-phosphate <=> UDP-glucose. Reaction R00289.
Step 2: UDP-glucose <=> Amylose. Reaction R00292.
Step 3: From the substrate of step 1: D-Glucose 1-phosphate <=> ADP-glucose. ATP + D-Glucose 1-phosphate <=> Diphosphate + ADP-glucose (R00948, EC 2.7.7.27). Catalysed by glucose-1-phosphate adenylyltransferase: SOTOND1_00520.
Step 4: ADP-glucose <=> Amylose. ADP-glucose + Amylose <=> ADP + Amylose (R02421, EC 2.4.1.21). Catalysed by starch synthase: SOTOND1_00852.
Step 5: Amylose <=> Starch (R02110, EC 2.4.1.18). Catalysed by 1,4-alpha-glucan branching enzyme: SOTOND1_00929.

Reaction sequence 14 (genes listed for only part of it)
Step 1: CO2 + D-Ribulose 1,5-bisphosphate <=> 3-Phospho-D-glycerate. Reaction R00024.
Step 2: 3-Phospho-D-glycerate <=> 3-Phospho-D-glyceroyl phosphate. Reaction R01512 (SOTOND1_00739), as in step 3 of reaction sequence 8.
Step 3: 3-Phospho-D-glyceroyl phosphate <=> D-Glyceraldehyde 3-phosphate. Reaction R01061 (SOTOND1_00538), as in step 2 of reaction sequence 8.
Step 4: D-Glyceraldehyde 3-phosphate <=> Glycerone phosphate. Reaction R01015 (SOTOND1_00345), as in step 1 of reaction sequence 8.
Step 5: D-Glyceraldehyde 3-phosphate + Glycerone phosphate <=> D-Fructose 1,6-bisphosphate. D-Fructose 1,6-bisphosphate <=> Glycerone phosphate + D-Glyceraldehyde 3-phosphate (R01068, EC 4.1.2.13). Catalysed by fructose-bisphosphate aldolase, class I: SOTOND1_00223.

This pathway is Metabolic pathways - Chlamydia trachomatis D/SotonD1.
KEGG pathway ctrd01100
Class: Pathway map
